Pyrimidine metabolism in Citrobacter amalonaticus
Subsystem of KBase model GCF_001558935.1, a genome-scale metabolic model of Citrobacter amalonaticus. It holds 60 reactions and 44 genes.
The model file names no subsystems; reactions are grouped by the subsystem or pathway that their identifiers have in BiGG, VMH, KEGG or MetaCyc, so a group may be only a fragment of its pathway.

1. ATP:CMP phosphotransferase (rxn00364_c0), EC 2.7.4.14, 2.7.4.25
   ATP + CMP + H+ <-> ADP + CDP  (cytosol)
   Genes: AL524_RS18215

2. 2'-Deoxycytidine diphosphate:oxidized-thioredoxin 2'-oxidoreductase (rxn06076_c0), EC 1.17.4.1
   CDP + trdrd -> H2O + dCDP + trdox  (cytosol)
   Genes: AL524_RS11020 or (AL524_RS08585 and AL524_RS08590) or AL524_RS11025

3. ATP:dCDP phosphotransferase (rxn01673_c0), EC 2.7.4.6
   ATP + dCDP <-> ADP + dCTP  (cytosol)
   Genes: AL524_RS09645

4. dCTP:cytidine 5'-phosphotransferase (rxn01705_c0), EC 2.7.1.48
   dCTP + Cytidine <-> CMP + H+ + dCDP  (cytosol)
   Genes: AL524_RS11700

5. ATP:dCMP phosphotransferase (rxn01219_c0), EC 2.7.4.14, 2.7.4.25
   ATP + H+ + dCMP <-> ADP + dCDP  (cytosol)
   Genes: AL524_RS18215

6. dCTP:uridine 5'-phosphotransferase (rxn01674_c0), EC 2.7.1.48
   Uridine + dCTP <-> H+ + UMP + dCDP  (cytosol)
   Genes: AL524_RS11700

7. dATP:uridine 5'-phosphotransferase (rxn01129_c0), EC 2.7.1.48
   dATP + Uridine <-> H+ + UMP + dADP  (cytosol)
   Genes: AL524_RS11700

8. dTTP:uridine 5'-phosphotransferase (rxn01516_c0), EC 2.7.1.48
   Uridine + TTP <-> H+ + UMP + dTDP  (cytosol)
   Genes: AL524_RS11700

9. Uridine 5'-monophosphate phosphohydrolase (rxn00708_c0), EC 3.1.3.5
   H2O + UMP -> Phosphate + Uridine  (cytosol)
   Genes: AL524_RS09455 and AL524_RS20680

10. UTP:uridine 5'-phosphotransferase (rxn00712_c0), EC 2.7.1.48
   UTP + Uridine <-> UDP + H+ + UMP  (cytosol)
   Genes: AL524_RS11700

11. dGTP:uridine 5'-phosphotransferase (rxn01370_c0), EC 2.7.1.48
   dGTP + Uridine <-> H+ + UMP + dGDP  (cytosol)
   Genes: AL524_RS11700

12. GTP:uridine 5'-phosphotransferase (rxn00713_c0), EC 2.7.1.48
   GTP + Uridine <-> GDP + H+ + UMP  (cytosol)
   Genes: AL524_RS11700

13. ATP:uridine 5'-phosphotransferase (rxn00709_c0), EC 2.7.1.48
   ATP + Uridine <-> ADP + H+ + UMP  (cytosol)
   Genes: AL524_RS11700

14. dUTP:uridine 5'-phosphotransferase (rxn01679_c0), EC 2.7.1.48
   Uridine + dUTP <-> H+ + UMP + dUDP  (cytosol)
   Genes: AL524_RS11700

15. ITP:uridine 5'-phosphotransferase (rxn00715_c0), EC 2.7.1.48
   ITP + Uridine <-> H+ + IDP + UMP  (cytosol)
   Genes: AL524_RS11700

16. ITP:cytidine 5'-phosphotransferase (rxn00707_c0), EC 2.7.1.48
   ITP + Cytidine <-> CMP + H+ + IDP  (cytosol)
   Genes: AL524_RS18215

17. ATP:UMP phosphotransferase (rxn00119_c0), EC 2.7.4.14, 2.7.4.22, 2.7.4.4
   ATP + H+ + UMP -> ADP + UDP  (cytosol)

18. dUTP:cytidine 5'-phosphotransferase (rxn01706_c0), EC 2.7.1.48
   dUTP + Cytidine <-> CMP + H+ + dUDP  (cytosol)
   Genes: AL524_RS11700

19. ATP:dUDP phosphotransferase (rxn01678_c0), EC 2.7.4.6
   ATP + dUDP <-> ADP + dUTP  (cytosol)
   Genes: AL524_RS09645

20. dUTP nucleotidohydrolase (rxn01519_c0), EC 3.6.1.19, 3.6.1.23
   H2O + dUTP -> PPi + 2 H+ + dUMP  (cytosol)
   Genes: AL524_RS02460

21. ATP:deoxyuridine 5'-phosphotransferase (rxn01518_c0), EC 2.7.1.21
   ATP + Deoxyuridine <-> ADP + H+ + dUMP  (cytosol)
   Genes: AL524_RS14160

22. 2'-Deoxyuridine 5'-monophosphate phosphohydrolase (rxn01521_c0), EC 3.1.3.5
   H2O + dUMP -> Phosphate + Deoxyuridine  (cytosol)
   Genes: (AL524_RS09455 and AL524_RS20680) or AL524_RS08130

23. deoxyuridine:orthophosphate 2-deoxy-D-ribosyltransferase (rxn01799_c0), EC 2.4.2.1, 2.4.2.23, 2.4.2.3
   Phosphate + Deoxyuridine <-> Uracil + deoxyribose-1-phosphate  (cytosol)
   Genes: AL524_RS06995 and AL524_RS16730

24. uracil hydro-lyase (adding D-ribose 5-phosphate;pseudouridine-5'-phosphate-forming) (rxn00776_c0), EC 3.2.-.-, 4.2.1.70
   Uracil + ribose-5-phosphate -> H2O + Pseudouridine 5'-phosphate  (cytosol)
   Genes: (AL524_RS24080 and AL524_RS10630 and AL524_RS15410) or (AL524_RS22375 and AL524_RS10295 and AL524_RS16795 and AL524_RS08920 and AL524_RS14310 and AL524_RS11265 and AL524_RS17070)

25. UMP:diphosphate phospho-alpha-D-ribosyltransferase (rxn00711_c0), EC 2.4.2.9
   Uracil + PRPP -> PPi + H+ + UMP  (cytosol)
   Genes: AL524_RS09755

26. Uridine:phosphate alpha-D-ribosyltransferase (rxn01366_c0), EC 2.4.2.2, 2.4.2.3
   Phosphate + Uridine <-> Uracil + Ribose 1-phosphate  (cytosol)
   Genes: AL524_RS03670

27. thymidine:phosphate deoxy-alpha-D-ribosyltransferase (rxn01146_c0), EC 2.4.2.2, 2.4.2.4
   Phosphate + Thymidine <-> Thymine + deoxyribose-1-phosphate  (cytosol)
   Genes: AL524_RS06985

28. 5,10-Methylenetetrahydrofolate:dUMP C-methyltransferase (rxn01520_c0), EC 2.1.1.45
   5-10-Methylenetetrahydrofolate + dUMP -> dTMP + Dihydrofolate  (cytosol)
   Genes: AL524_RS07730 and AL524_RS12670

29. Thymidylate 5'-phosphohydrolase (rxn01145_c0), EC 3.1.3.35, 3.1.3.5
   H2O + dTMP -> Phosphate + Thymidine  (cytosol)
   Genes: AL524_RS09455 and AL524_RS20680

30. ATP:thymidine 5'-phosphotransferase (rxn01143_c0), EC 2.7.1.21
   ATP + Thymidine <-> ADP + H+ + dTMP  (cytosol)
   Genes: AL524_RS14160

31. ATP:dTMP phosphotransferase (rxn01513_c0), EC 2.7.4.12, 2.7.4.13, 2.7.4.9
   ATP + H+ + dTMP <-> ADP + dTDP  (cytosol)
   Genes: AL524_RS17010

32. dTTP:cytidine 5'-phosphotransferase (rxn01515_c0), EC 2.7.1.48
   TTP + Cytidine <-> CMP + H+ + dTDP  (cytosol)
   Genes: AL524_RS11700

33. ATP:dTDP phosphotransferase (rxn01512_c0), EC 2.7.4.6
   ATP + dTDP <-> ADP + TTP  (cytosol)
   Genes: AL524_RS09645

34. dGTP:cytidine 5'-phosphotransferase (rxn01510_c0), EC 2.7.1.48
   dGTP + Cytidine <-> CMP + H+ + dGDP  (cytosol)
   Genes: AL524_RS11700

35. dATP:cytidine 5'-phosphotransferase (rxn01128_c0), EC 2.7.1.48
   dATP + Cytidine <-> CMP + H+ + dADP  (cytosol)
   Genes: AL524_RS11700

36. dCTP aminohydrolase (rxn01672_c0), EC 3.5.4.13
   H2O + H+ + dCTP -> NH3 + dUTP  (cytosol)
   Genes: AL524_RS11705

37. NADPH:oxidized-thioredoxin oxidoreductase (rxn05289_c0), EC 1.6.4.5, 1.8.1.9
   NADPH + H+ + trdox <-> NADP + trdrd  (cytosol)
   Genes: AL524_RS18310

38. 2'-Deoxyuridine 5'-triphosphate:oxydized-thioredoxin 2'-oxidoreductase (rxn05235_c0), EC 1.17.4.2
   CTP + trdrd -> H2O + dCTP + trdox  (cytosol)
   Genes: AL524_RS06270

39. 2'-Deoxyuridine 5'-triphosphate:oxydized-thioredoxin 2'-oxidoreductase (rxn05236_c0), EC 1.17.4.2
   UTP + trdrd -> H2O + dUTP + trdox  (cytosol)
   Genes: AL524_RS06270

40. 2'-Deoxyuridine 5'-diphosphate:oxidized-thioredoxin 2'-oxidoreductase (rxn06075_c0), EC 1.17.4.1
   UDP + trdrd -> H2O + dUDP + trdox  (cytosol)
   Genes: AL524_RS11020 or (AL524_RS08585 and AL524_RS08590) or AL524_RS11025

41. ATP:CDP phosphotransferase (rxn00409_c0), EC 2.7.4.6
   ATP + CDP <-> ADP + CTP  (cytosol)
   Genes: AL524_RS09645

42. UTP:ammonia ligase(ADP-forming) (rxn00410_c0), EC 6.3.4.2
   ATP + NH3 + UTP <-> ADP + Phosphate + CTP + 2 H+  (cytosol)
   Genes: AL524_RS16725 and AL524_RS07970

43. CTP aminohydrolase (rxn00407_c0), EC 3.5.4.13
   H2O + CTP + H+ -> NH3 + UTP  (cytosol)
   Genes: AL524_RS11705

44. UTP:L-glutamine amido-ligase (ADP-forming) (rxn00412_c0), EC 6.3.4.2
   H2O + ATP + L-Glutamine + UTP -> ADP + Phosphate + L-Glutamate + CTP + 2 H+  (cytosol)
   Genes: AL524_RS16725 and AL524_RS07970

45. UTP:cytidine 5'-phosphotransferase (rxn00368_c0), EC 2.7.1.48
   UTP + Cytidine <-> UDP + CMP + H+  (cytosol)
   Genes: AL524_RS11700

46. ATP:UDP phosphotransferase (rxn00117_c0), EC 2.7.4.6
   ATP + UDP <-> ADP + UTP  (cytosol)
   Genes: AL524_RS09645

47. 2'-Deoxycytidine 5'-monophosphate phosphohydrolase (rxn01218_c0), EC 3.1.3.-, 3.1.3.5
   H2O + dCMP -> Phosphate + Deoxycytidine  (cytosol)
   Genes: AL524_RS09455 and AL524_RS20680

48. Deoxycytidine aminohydrolase (rxn01800_c0), EC 3.5.4.14, 3.5.4.5
   H2O + H+ + Deoxycytidine -> NH3 + Deoxyuridine  (cytosol)
   Genes: AL524_RS11450

49. UDP-glucose glucophosphohydrolase (rxn00212_c0), EC 3.6.1.45, 3.6.1.8, 3.6.1.9
   H2O + UDP-glucose -> 2 H+ + Glucose-1-phosphate + UMP  (cytosol)
   Genes: AL524_RS20680

50. Orotidine-5'-phosphate:diphosphate phospho-alpha-D-ribosyl-transferase (rxn01362_c0), EC 2.4.2.10
   PRPP + Orotate -> PPi + H+ + Orotidylic acid  (cytosol)
   Genes: AL524_RS02470

51. orotidine-5'-phosphate carboxy-lyase (UMP-forming) (rxn00710_c0), EC 4.1.1.23
   H+ + Orotidylic acid -> CO2 + UMP  (cytosol)
   Genes: AL524_RS14375

52. (S)-Dihydroorotate amidohydrolase (rxn01465_c0), EC 3.5.2.3
   H2O + S-Dihydroorotate <-> H+ + N-Carbamoyl-L-aspartate  (cytosol)
   Genes: AL524_RS17200

53. 2',3'-Cyclic CMP 3'-nucleotidohydrolase (rxn02762_c0), EC 3.1.4.16
   H2O + 2',3'-Cyclic CMP -> H+ + 3'-CMP  (cytosol)
   Genes: AL524_RS06085

54. Cytidine-5'-monophosphate phosphohydrolase (rxn00363_c0), EC 3.1.3.5, 3.1.3.91
   H2O + CMP -> Phosphate + Cytidine  (cytosol)
   Genes: AL524_RS09455 and AL524_RS20680

55. GTP:cytidine 5'-phosphotransferase (rxn00369_c0), EC 2.7.1.-, 2.7.1.48
   GTP + Cytidine <-> GDP + CMP + H+  (cytosol)
   Genes: AL524_RS11700

56. ATP:cytidine 5'-phosphotransferase (rxn00365_c0), EC 2.7.1.-, 2.7.1.213, 2.7.1.48
   ATP + Cytidine <-> ADP + CMP + H+  (cytosol)
   Genes: AL524_RS11700

57. Cytidine aminohydrolase (rxn01368_c0), EC 3.5.4.5
   H2O + H+ + Cytidine -> NH3 + Uridine  (cytosol)
   Genes: AL524_RS11450

58. 2',3'-Cyclic UMP 3'-nucleotidohydrolase (rxn02522_c0), EC 3.1.4.16
   H2O + 2',3'-Cyclic UMP -> H+ + 3'-UMP  (cytosol)
   Genes: AL524_RS06085

59. hydrogen-carbonate:L-glutamine amido-ligase (ADP-forming, carbamate-phosphorylating) (rxn00414_c0), EC 6.3.5.5
   H2O + 2 ATP + L-Glutamine + H2CO3 -> 2 ADP + Phosphate + L-Glutamate + 2 H+ + Carbamoylphosphate  (cytosol)
   Genes: AL524_RS22505 and AL524_RS22500

60. Carbamoyl-phosphate:L-aspartate carbamoyltransferase (rxn01018_c0), EC 2.1.3.2
   L-Aspartate + Carbamoylphosphate -> Phosphate + H+ + N-Carbamoyl-L-aspartate  (cytosol)
   Genes: AL524_RS06325 or AL524_RS06320

Genes: AL524_RS18215, AL524_RS09645, AL524_RS11700, AL524_RS09455, AL524_RS20680, AL524_RS06270, AL524_RS14375, AL524_RS02470, AL524_RS17200, AL524_RS06085, AL524_RS06985, AL524_RS14160, AL524_RS24080, AL524_RS10630, AL524_RS15410, AL524_RS22375, AL524_RS10295, AL524_RS16795, AL524_RS08920, AL524_RS14310, AL524_RS11265, AL524_RS17070, AL524_RS09755, AL524_RS16725, AL524_RS07970, AL524_RS06325, AL524_RS06320, AL524_RS11705, AL524_RS22505, AL524_RS22500, AL524_RS03670, AL524_RS11450, AL524_RS11020, AL524_RS08585, AL524_RS08590, AL524_RS11025, AL524_RS08130, AL524_RS06995, AL524_RS16730, AL524_RS02460, AL524_RS17010, AL524_RS18310, AL524_RS07730, AL524_RS12670